A KEGG organism pathway
Organism: Paenarthrobacter sp. YJN-5 (Prokaryotes > Bacteria > Actinomycetota > Paenarthrobacter)
Genes are placed on KEGG's reference pathway by orthology. The organism may not use every step.
Only part of this genome's gene assignments is listed here.

[Reactions]
D-Arginine => D-Ornithine. D-Arginine + H2O <=> D-Ornithine + Urea (R02458, EC 3.5.3.10). Catalysed by guanidinobutyrase / D-arginase: speB (HMI59_16365).
D-Glutamine => D-Glutamate. D-Glutamine + H2O <=> D-Glutamate + Ammonia (R01579, EC 3.5.1.2). Catalysed by phosphoribosylformylglycinamidine synthase subunit PurQ / glutaminase: purQ (HMI59_18335).
D-Glutamate => UDP-N-acetylmuramoyl-L-alanyl-D-glutamate. ATP + UDP-N-acetylmuramoyl-L-alanine + D-Glutamate <=> ADP + Orthophosphate + UDP-N-acetylmuramoyl-L-alanyl-D-glutamate (R02783, EC 6.3.2.9). Catalysed by UDP-N-acetylmuramoylalanine--D-glutamate ligase: HMI59_13365.
meso-2,6-Diaminoheptanedioate => L-Lysine. meso-2,6-Diaminoheptanedioate <=> L-Lysine + CO2 (R00451, EC 4.1.1.20). Catalysed by diaminopimelate decarboxylase: lysA (HMI59_08035).

The pathway described above: D-Amino acid metabolism - Paenarthrobacter sp. YJN-5
KEGG pathway payj00470
Class: Metabolism > Metabolism of other amino acids
